Cardiolipin Biosynthesis CL(a-13:0/a-15:0/i-21:0/a-13:0) (SMP0044236, PW045140)

Organism: Homo sapiens
Category: Disease

Description:
Cardiolipin (CL) is an important component of the inner mitochondrial membrane where it constitutes about 20% of the total lipid composition. It is essential for the optimal function of numerous enzymes that are involved in mitochondrial energy metabolism. (Wikipedia) Cardiolipin biosynthesis occurs mainly in the mitochondria, but there also exists an alternative synthesis route for CDP-diacylglycerol that takes place in the endoplasmic reticulum. This second route may supplement this pathway. All membrane-localized enzymes are coloured dark green in the image. First, dihydroxyacetone phosphate (or glycerone phosphate) from glycolysis is used by the cytosolic enzyme glycerol-3-phosphate dehydrogenase [NAD(+)] to synthesize sn-glycerol 3-phosphate. Second, the mitochondrial outer membrane enzyme glycerol-3-phosphate acyltransferase esterifies an acyl-group to the sn-1 position of sn-glycerol 3-phosphate to form 1-acyl-sn-glycerol 3-phosphate (lysophosphatidic acid or LPA). Third, the enzyme 1-acyl-sn-glycerol-3-phosphate acyltransferase converts LPA into phosphatidic acid (PA or 1,2-diacyl-sn-glycerol 3-phosphate) by esterifying an acyl-group to the sn-2 position of the glycerol backbone. PA is then transferred to the inner mitochondrial membrane to continue cardiolipin synthesis. Fourth, magnesium-dependent phosphatidate cytidylyltransferase catalyzes the conversion of PA into CDP-diacylglycerol. Fifth, CDP-diacylglycerol--glycerol-3-phosphate 3-phosphatidyltransferase synthesizes phosphatidylglycerophosphate (PGP). Sixth, phosphatidylglycerophosphatase and protein-tyrosine phosphatase dephosphorylates PGP to form phosphatidylglycerol (PG). Last, cardiolipin synthase catalyzes the synthesis of cardiolipin by transferring a phosphatidyl group from a second CDP-diacylglycerol to PG. It requires a divalent metal cation cofactor. Newly synthesized cardiolipins undergo remodeling, a process carried out by the enzyme tafazzin. A mutated tafazzin gene disrupts this post-synthetic remodeling and causes Barth syndrome (BTHS), an X-linked human disease (PMID: 16973164). BTHS patients seem to lack acyl specificity and consequently, many potential cardiolipin species can exist (PMID: 16226238).

Proteins:
Phosphatidate cytidylyltransferase 2 (CDS2, O95674); Cardiolipin synthase (CRLS1, Q9UJA2); CDP-diacylglycerol--glycerol-3-phosphate 3-phosphatidyltransferase, mitochondrial (PGS1, Q32NB8); Glycerol-3-phosphate acyltransferase 1, mitochondrial (GPAM, Q9HCL2); Glycerol-3-phosphate dehydrogenase [NAD(+)], cytoplasmic (GPD1, P21695); Phosphatidylglycerophosphatase and protein-tyrosine phosphatase 1 (PTPMT1, Q8WUK0); 1-acyl-sn-glycerol-3-phosphate acyltransferase epsilon (AGPAT5, Q9NUQ2)

Metabolites:
Anteisopentadecanoyl-CoA; Anteisotridecanoyl-CoA; CDP-DG(a-13:0/a-15:0); CDP-DG(i-21:0/a-13:0); CL(a-13:0/a-15:0/i-21:0/a-13:0); Coenzyme A; Cytidine monophosphate; Cytidine triphosphate; Dihydroxyacetone phosphate; Glycerol 3-phosphate; Hydrogen Ion; LPA(a-13:0/0:0); NAD; NADH; PA(a-13:0/a-15:0); PG(a-13:0/a-15:0); PGP(a-13:0/a-15:0); Phosphate; Pyrophosphate; Water

Reactions and transport:
1. NADH + Dihydroxyacetone phosphate + Hydrogen Ion => NAD + Glycerol 3-phosphate; catalyst: Glycerol-3-phosphate dehydrogenase [NAD(+)], cytoplasmic (GPD1)
2. Anteisotridecanoyl-CoA + Glycerol 3-phosphate => Coenzyme A + LPA(a-13:0/0:0); catalyst: Glycerol-3-phosphate acyltransferase 1, mitochondrial (GPAM)
3. Anteisopentadecanoyl-CoA + LPA(a-13:0/0:0) => Coenzyme A + PA(a-13:0/a-15:0); catalyst: 1-acyl-sn-glycerol-3-phosphate acyltransferase epsilon (AGPAT5)
4. Cytidine triphosphate + PA(a-13:0/a-15:0) => CDP-DG(a-13:0/a-15:0) + Pyrophosphate; catalyst: Phosphatidate cytidylyltransferase 2 (CDS2); EC 2.7.7.41
5. CDP-DG(a-13:0/a-15:0) + Glycerol 3-phosphate => Cytidine monophosphate + PGP(a-13:0/a-15:0); catalyst: CDP-diacylglycerol--glycerol-3-phosphate 3-phosphatidyltransferase, mitochondrial (PGS1); EC 2.7.8.5
6. Water + PGP(a-13:0/a-15:0) => PG(a-13:0/a-15:0) + Phosphate; catalyst: Phosphatidylglycerophosphatase and protein-tyrosine phosphatase 1 (PTPMT1)
7. PG(a-13:0/a-15:0) + CDP-DG(i-21:0/a-13:0) => Cytidine monophosphate + CL(a-13:0/a-15:0/i-21:0/a-13:0); catalyst: Cardiolipin synthase (CRLS1)

Linked pathways:
Glycolysis via Dihydroxyacetone phosphate

References:
PMID 16678169, PMID 21173190, PMID 22409430, PMID 18238778, PMID 16460752, PMID 24549054, PMID 7772607, PMID 14702039, PMID 17974005